Channel-type facilitator in an organism or community that the file does not name
Subsystem of P1_A3 (Mvgnu/glyclact), a genome-scale metabolic model of an organism or community that the file does not name. It holds 3 reactions and 12 genes.
The model file names no subsystems; reactions are grouped by the subsystem or pathway that their identifiers have in BiGG, VMH, KEGG or MetaCyc, so a group may be only a fragment of its pathway.

reaction | equation | compartment | EC | gene rule | PMID
Kt3r: Potassium transport out via proton antiport | H+ [extracellular space] + Potassium [cytosol] -> H+ [cytosol] + Potassium [extracellular space] | several | - | LPDLLENK_02310 or LPDLLENK_02311 or LPDLLENK_02312 or LPDLLENK_02313 or LPDLLENK_03739 or LPDLLENK_03740 | -
NARK: Nitrite transport, extracellular | Nitrite [cytosol] <-> Nitrite [extracellular space] | several | - | LPDLLENK_01307 or LPDLLENK_01705 | -
r2465_1: Cation Diffusion Facilitator (Cdf) Tcdb:2.A.4.2.3 | Zinc [extracellular space] -> Zinc [cytosol] | several | - | LPDLLENK_00198 or LPDLLENK_01313 or LPDLLENK_01374 or LPDLLENK_02292 | -